One subsystem of EMBL GEMs Enterobacter hormaechei subsp steigerwaltii DSM 16691, a genome-scale metabolic model of Enterobacter hormaechei subsp steigerwaltii DSM 16691: 4 reactions and 1 gene.
The model file names no subsystems; reactions are grouped by the subsystem or pathway that their identifiers have in BiGG, VMH, KEGG or MetaCyc, so a group may be only a fragment of its pathway.

1. 3-oxoadipate enol-lactone hydrolase, EC 3.1.1.24
   H2O + 5-Oxo-4,5-dihydrofuran-2-acetate -> H+ + 3-Oxoadipate  (cytosol)
   Genes: WP_033487540.1

2. 3-oxoadipate CoA-transferase, EC 2.8.3.6
   Succinyl-CoA + 3-Oxoadipate -> 3-Oxoadipyl-CoA + Succinate  (cytosol)

3. Protocatechuate 3 4 dioxygenase, EC 1.13.11.3
   O2 + 3,4-Dihydroxybenzoate -> 2 H+ + Cis,cis-Butadiene-1,2,4-tricarboxylate  (cytosol)

4. MUCCY kt, EC 5.5.1.2
   H+ + Cis,cis-Butadiene-1,2,4-tricarboxylate -> 4-Carboxymuconolactone  (cytosol)

Subsystem: Aromatic Compounds Degradation, B Ketoadipate pathway